The Consensus Genome-Scale Metabolic Model of Yeast (hongzhonglu/digital_cell_course): Inositol phosphate metabolism (part 1 of 2)
Organism: Saccharomyces cerevisiae S288C
139 reactions and 18 genes.

1. 4PP-IP5 depyrophosphorylation to IP6, EC 2.7.4.21, 2.7.4.24, 3.6.1.52, 3.6.1.60
   4-diphospho-1D-myo-inositol pentakisphosphate + H2O -> H+ + myo-inositol hexakisphosphate + phosphate  (cytoplasm)
   Genes: VIP1 [YLR410W] or DDP1 [YOR163W]
   Evidence: PMID 17412958
   KEGG R05779; MetaNetX MNXR103044
   Note: model.S(601,56) curated (PR #222) | rxnDirection curated (PR #227)

2. 5-diphosphoinositol-1,2,3,4,6-pentakisphosphate diphosphohydrolase, EC 3.6.1.52, 3.6.1.60
   5-diphospho-1D-myo-inositol pentakisphosphate + H2O -> H+ + myo-inositol hexakisphosphate + phosphate  (cytoplasm)
   Genes: DDP1 [YOR163W]
   Evidence: PMID 10419486
   KEGG R05779; MetaNetX MNXR103044
   Note: model.S(601,65) curated (PR #222)

3. 6PP-IP5 depyrophosphorylation to IP6, EC 2.7.4.21, 2.7.4.24, 3.6.1.52, 3.6.1.60
   6-diphospho-1D-myo-inositol pentakisphosphate + H2O -> H+ + myo-inositol hexakisphosphate + phosphate  (cytoplasm)
   Genes: VIP1 [YLR410W] or DDP1 [YOR163W]
   Evidence: PMID 17412958
   KEGG R05779; MetaNetX MNXR103044
   Note: model.S(601,75) curated (PR #222) | rxnDirection curated (PR #227)

4. diphosphoinositol-1,3,4,6-tetrakisphosphate diphosphohydrolase, EC 3.6.1.52, 3.6.1.60
   5,6-bis(diphospho)-1D-myo-inositol tetrakisphosphate + 3 H2O -> 3 H+ + myo-inositol 1,3,4,5,6-pentakisphosphate + 3 phosphate  (cytoplasm)
   Genes: DDP1 [YOR163W]
   Evidence: PMID 10419486
   Note: model.S(601,314) curated (PR #222)

5. inositol-1,4,5-triphosphate 6-kinase, nucleus, EC 2.7.1.151
   1D-myo-inositol 1,4,5-trisphosphate + ATP -> 1D-myo-inositol 1,4,5,6-tetrakisphosphate + ADP + H+  (nucleus)
   Genes: ARG82 [YDR173C]
   Evidence: PMID 11956213
   KEGG R05800; MetaNetX MNXR109847
   Note: model.S(607,459) curated (PR #222)

6. inositol-1,4,5,6- tetrakisphosphate 3-kinase, nucleus, EC 2.7.1.151
   1D-myo-inositol 1,4,5,6-tetrakisphosphate + ATP -> ADP + H+ + myo-inositol 1,3,4,5,6-pentakisphosphate  (nucleus)
   Genes: ARG82 [YDR173C]
   Evidence: PMID 11956213
   KEGG R05801; MetaNetX MNXR109848
   Note: model.S(607,458) curated (PR #222)

7. inositol-1,3,4,5,6-pentakisphosphate 2-kinase, EC 2.7.1.158
   ATP + myo-inositol 1,3,4,5,6-pentakisphosphate -> ADP + H+ + myo-inositol hexakisphosphate  (nucleus)
   Genes: IPK1 [YDR315C]
   Evidence: PMID 10960485
   KEGG R05202; MetaNetX MNXR109392
   Note: model.S(607,456) curated (PR #222)

8. inositol-1,4,5-trisphosphate 3-kinase, nucleus, EC 2.7.1.151
   1D-myo-inositol 1,4,5-trisphosphate + ATP -> 1D-myo-inositol 1,3,4,5-tetrakisphosphate + ADP + H+  (nucleus)
   Genes: ARG82 [YDR173C]
   Evidence: PMID 11956213
   KEGG R03433; MetaNetX MNXR108166
   Note: model.S(607,460) curated (PR #222)

9. inositol-1,3,4,5-triphosphate 6-kinase, nucleus, EC 2.7.1.151
   1D-myo-inositol 1,3,4,5-tetrakisphosphate + ATP -> ADP + H+ + myo-inositol 1,3,4,5,6-pentakisphosphate  (nucleus)
   Genes: ARG82 [YDR173C]
   Evidence: PMID 11956213
   KEGG R10953; MetaNetX MNXR114260
   Note: model.S(607,457) curated (PR #222)

10. myo-inositol-1-phosphate synthase, EC 5.5.1.4
   D-glucose 6-phosphate -> 1D-myo-inositol 1-phosphate  (cytoplasm)
   Genes: INO1 [YJL153C]
   MetaNetX MNXR101571

11. myo-inositol 1-phosphatase, EC 3.1.3.25
   1D-myo-inositol 1-phosphate + H2O -> myo-inositol + phosphate  (cytoplasm)
   Genes: INM2 [YDR287W] or INM1 [YHR046C]
   Evidence: PMID 10844654
   KEGG R01185; MetaNetX MNXR101570

12. PI synthase (1-16:0, 2-16:1), ER membrane, EC 2.7.8.11
   CDP-diacylglycerol (1-16:0, 2-16:1) + myo-inositol -> 2 H+ + CMP + 1-phosphatidyl-1D-myo-inositol (1-16:0, 2-16:1)  (endoplasmic reticulum membrane)
   Genes: PIS1 [YPR113W]
   Evidence: PMID 22345606
   Note: model.S(1281,1146) curated (PR #222)

13. PI synthase (1-16:1, 2-16:1), ER membrane, EC 2.7.8.11
   CDP-diacylglycerol (1-16:1, 2-16:1) + myo-inositol -> 2 H+ + CMP + 1-phosphatidyl-1D-myo-inositol (1-16:1, 2-16:1)  (endoplasmic reticulum membrane)
   Genes: PIS1 [YPR113W]
   Evidence: PMID 22345606
   Note: model.S(1281,1147) curated (PR #222)

14. PI synthase (1-18:0, 2-16:1), ER membrane, EC 2.7.8.11
   CDP-diacylglycerol (1-18:0, 2-16:1) + myo-inositol -> 2 H+ + CMP + 1-phosphatidyl-1D-myo-inositol (1-18:0, 2-16:1)  (endoplasmic reticulum membrane)
   Genes: PIS1 [YPR113W]
   Evidence: PMID 22345606
   Note: model.S(1281,1148) curated (PR #222)

15. PI synthase (1-18:1, 2-16:1), ER membrane, EC 2.7.8.11
   CDP-diacylglycerol (1-18:1, 2-16:1) + myo-inositol -> 2 H+ + CMP + 1-phosphatidyl-1D-myo-inositol (1-18:1, 2-16:1)  (endoplasmic reticulum membrane)
   Genes: PIS1 [YPR113W]
   Evidence: PMID 22345606
   Note: model.S(1281,1149) curated (PR #222)

16. PI synthase (1-16:0, 2-18:1), ER membrane, EC 2.7.8.11
   CDP-diacylglycerol (1-16:0, 2-18:1) + myo-inositol -> 2 H+ + CMP + 1-phosphatidyl-1D-myo-inositol (1-16:0, 2-18:1)  (endoplasmic reticulum membrane)
   Genes: PIS1 [YPR113W]
   Evidence: PMID 22345606
   Note: model.S(1281,1150) curated (PR #222)

17. PI synthase (1-16:1, 2-18:1), ER membrane, EC 2.7.8.11
   CDP-diacylglycerol (1-16:1, 2-18:1) + myo-inositol -> 2 H+ + CMP + 1-phosphatidyl-1D-myo-inositol (1-16:1, 2-18:1)  (endoplasmic reticulum membrane)
   Genes: PIS1 [YPR113W]
   Evidence: PMID 22345606
   Note: model.S(1281,1151) curated (PR #222)

18. PI synthase (1-18:0, 2-18:1), ER membrane, EC 2.7.8.11
   CDP-diacylglycerol (1-18:0, 2-18:1) + myo-inositol -> 2 H+ + CMP + 1-phosphatidyl-1D-myo-inositol (1-18:0, 2-18:1)  (endoplasmic reticulum membrane)
   Genes: PIS1 [YPR113W]
   Evidence: PMID 22345606
   Note: model.S(1281,1152) curated (PR #222)

19. PI synthase (1-18:1, 2-18:1), ER membrane, EC 2.7.8.11
   CDP-diacylglycerol (1-18:1, 2-18:1) + myo-inositol -> 2 H+ + CMP + 1-phosphatidyl-1D-myo-inositol (1-18:1, 2-18:1)  (endoplasmic reticulum membrane)
   Genes: PIS1 [YPR113W]
   Evidence: PMID 22345606
   Note: model.S(1281,1153) curated (PR #222)

20. phosphatidylinositol 4-kinase (1-16:0, 2-16:1), vacuolar membrane, EC 2.7.1.67
   H+ + 1-phosphatidyl-1D-myo-inositol (1-16:0, 2-16:1) + ATP -> ADP + 1-phosphatidyl-1D-myo-inositol 4-phosphate (1-16:0, 2-16:1)  (vacuolar membrane)
   Genes: LSB6 [YJL100W]
   Evidence: PMID 22345606
   Note: model.S(1658,1512) curated (PR #222)

21. phosphatidylinositol 4-kinase (1-16:1, 2-16:1), vacuolar membrane, EC 2.7.1.67
   H+ + ATP + 1-phosphatidyl-1D-myo-inositol (1-16:1, 2-16:1) -> ADP + 1-phosphatidyl-1D-myo-inositol 4-phosphate (1-16:1, 2-16:1)  (vacuolar membrane)
   Genes: LSB6 [YJL100W]
   Evidence: PMID 22345606
   Note: model.S(1658,1513) curated (PR #222)

22. phosphatidylinositol 4-kinase (1-18:0, 2-16:1), vacuolar membrane, EC 2.7.1.67
   H+ + ATP + 1-phosphatidyl-1D-myo-inositol (1-18:0, 2-16:1) -> ADP + 1-phosphatidyl-1D-myo-inositol 4-phosphate (1-18:0, 2-16:1)  (vacuolar membrane)
   Genes: LSB6 [YJL100W]
   Evidence: PMID 22345606
   Note: model.S(1658,1514) curated (PR #222)

23. phosphatidylinositol 4-kinase (1-18:1, 2-16:1), vacuolar membrane, EC 2.7.1.67
   H+ + ATP + 1-phosphatidyl-1D-myo-inositol (1-18:1, 2-16:1) -> ADP + 1-phosphatidyl-1D-myo-inositol 4-phosphate (1-18:1, 2-16:1)  (vacuolar membrane)
   Genes: LSB6 [YJL100W]
   Evidence: PMID 22345606
   Note: model.S(1658,1515) curated (PR #222)

24. phosphatidylinositol 4-kinase (1-16:0, 2-18:1), vacuolar membrane, EC 2.7.1.67
   H+ + ATP + 1-phosphatidyl-1D-myo-inositol (1-16:0, 2-18:1) -> ADP + 1-phosphatidyl-1D-myo-inositol 4-phosphate (1-16:0, 2-18:1)  (vacuolar membrane)
   Genes: LSB6 [YJL100W]
   Evidence: PMID 22345606
   Note: model.S(1658,1516) curated (PR #222)

25. phosphatidylinositol 4-kinase (1-16:1, 2-18:1), vacuolar membrane, EC 2.7.1.67
   H+ + ATP + 1-phosphatidyl-1D-myo-inositol (1-16:1, 2-18:1) -> ADP + 1-phosphatidyl-1D-myo-inositol 4-phosphate (1-16:1, 2-18:1)  (vacuolar membrane)
   Genes: LSB6 [YJL100W]
   Evidence: PMID 22345606
   Note: model.S(1658,1517) curated (PR #222)

26. phosphatidylinositol 4-kinase (1-18:0, 2-18:1), vacuolar membrane, EC 2.7.1.67
   H+ + ATP + 1-phosphatidyl-1D-myo-inositol (1-18:0, 2-18:1) -> ADP + 1-phosphatidyl-1D-myo-inositol 4-phosphate (1-18:0, 2-18:1)  (vacuolar membrane)
   Genes: LSB6 [YJL100W]
   Evidence: PMID 22345606
   Note: model.S(1658,1518) curated (PR #222)

27. phosphatidylinositol 4-kinase (1-18:1, 2-18:1), vacuolar membrane, EC 2.7.1.67
   H+ + ATP + 1-phosphatidyl-1D-myo-inositol (1-18:1, 2-18:1) -> ADP + 1-phosphatidyl-1D-myo-inositol 4-phosphate (1-18:1, 2-18:1)  (vacuolar membrane)
   Genes: LSB6 [YJL100W]
   Evidence: PMID 22345606
   Note: model.S(1658,1519) curated (PR #222)

28. phosphatidylinositol 4-kinase (1-16:0, 2-16:1), Golgi membrane, EC 2.7.1.67
   H+ + 1-phosphatidyl-1D-myo-inositol (1-16:0, 2-16:1) + ATP -> ADP + 1-phosphatidyl-1D-myo-inositol 4-phosphate (1-16:0, 2-16:1)  (Golgi membrane)
   Genes: FRQ1 [YDR373W] and PIK1 [YNL267W]
   Evidence: PMID 22345606
   Note: model.S(1640,1520) curated (PR #222)

29. phosphatidylinositol 4-kinase (1-16:1, 2-16:1), Golgi membrane, EC 2.7.1.67
   H+ + ATP + 1-phosphatidyl-1D-myo-inositol (1-16:1, 2-16:1) -> ADP + 1-phosphatidyl-1D-myo-inositol 4-phosphate (1-16:1, 2-16:1)  (Golgi membrane)
   Genes: FRQ1 [YDR373W] and PIK1 [YNL267W]
   Evidence: PMID 22345606
   Note: model.S(1640,1521) curated (PR #222)

30. phosphatidylinositol 4-kinase (1-18:0, 2-16:1), Golgi membrane, EC 2.7.1.67
   H+ + ATP + 1-phosphatidyl-1D-myo-inositol (1-18:0, 2-16:1) -> ADP + 1-phosphatidyl-1D-myo-inositol 4-phosphate (1-18:0, 2-16:1)  (Golgi membrane)
   Genes: FRQ1 [YDR373W] and PIK1 [YNL267W]
   Evidence: PMID 22345606
   Note: model.S(1640,1522) curated (PR #222)

31. phosphatidylinositol 4-kinase (1-18:1, 2-16:1), Golgi membrane, EC 2.7.1.67
   H+ + ATP + 1-phosphatidyl-1D-myo-inositol (1-18:1, 2-16:1) -> ADP + 1-phosphatidyl-1D-myo-inositol 4-phosphate (1-18:1, 2-16:1)  (Golgi membrane)
   Genes: FRQ1 [YDR373W] and PIK1 [YNL267W]
   Evidence: PMID 22345606
   Note: model.S(1640,1523) curated (PR #222)

32. phosphatidylinositol 4-kinase (1-16:0, 2-18:1), Golgi membrane, EC 2.7.1.67
   H+ + ATP + 1-phosphatidyl-1D-myo-inositol (1-16:0, 2-18:1) -> ADP + 1-phosphatidyl-1D-myo-inositol 4-phosphate (1-16:0, 2-18:1)  (Golgi membrane)
   Genes: FRQ1 [YDR373W] and PIK1 [YNL267W]
   Evidence: PMID 22345606
   Note: model.S(1640,1524) curated (PR #222)

33. phosphatidylinositol 4-kinase (1-16:1, 2-18:1), Golgi membrane, EC 2.7.1.67
   H+ + ATP + 1-phosphatidyl-1D-myo-inositol (1-16:1, 2-18:1) -> ADP + 1-phosphatidyl-1D-myo-inositol 4-phosphate (1-16:1, 2-18:1)  (Golgi membrane)
   Genes: FRQ1 [YDR373W] and PIK1 [YNL267W]
   Evidence: PMID 22345606
   Note: model.S(1640,1525) curated (PR #222)

34. phosphatidylinositol 4-kinase (1-18:0, 2-18:1), Golgi membrane, EC 2.7.1.67
   H+ + ATP + 1-phosphatidyl-1D-myo-inositol (1-18:0, 2-18:1) -> ADP + 1-phosphatidyl-1D-myo-inositol 4-phosphate (1-18:0, 2-18:1)  (Golgi membrane)
   Genes: FRQ1 [YDR373W] and PIK1 [YNL267W]
   Evidence: PMID 22345606
   Note: model.S(1640,1526) curated (PR #222)

35. phosphatidylinositol 4-kinase (1-18:1, 2-18:1), Golgi membrane, EC 2.7.1.67
   H+ + ATP + 1-phosphatidyl-1D-myo-inositol (1-18:1, 2-18:1) -> ADP + 1-phosphatidyl-1D-myo-inositol 4-phosphate (1-18:1, 2-18:1)  (Golgi membrane)
   Genes: FRQ1 [YDR373W] and PIK1 [YNL267W]
   Evidence: PMID 22345606
   Note: model.S(1640,1527) curated (PR #222)

36. phosphatidylinositol 4-kinase (1-16:0, 2-16:1), nucleus, EC 2.7.1.67
   ATP + H+ + 1-phosphatidyl-1D-myo-inositol (1-16:0, 2-16:1) -> ADP + 1-phosphatidyl-1D-myo-inositol 4-phosphate (1-16:0, 2-16:1)  (nucleus)
   Genes: PIK1 [YNL267W]
   Evidence: PMID 22345606
   Note: model.S(607,1528) curated (PR #222)

37. PI 4-P 5-kinase (1-16:0, 2-16:1), nucleus, EC 2.7.1.68
   ATP + H+ + 1-phosphatidyl-1D-myo-inositol 4-phosphate (1-16:0, 2-16:1) -> ADP + 1-phosphatidyl-1D-myo-inositol 4,5-bisphosphate (1-16:0, 2-16:1)  (nucleus)
   Genes: MSS4 [YDR208W]
   Evidence: PMID 22345606
   Note: model.S(607,1544) curated (PR #222)

38. phosphatidylinositol 4-kinase (1-16:1, 2-16:1), nucleus, EC 2.7.1.67
   ATP + H+ + 1-phosphatidyl-1D-myo-inositol (1-16:1, 2-16:1) -> ADP + 1-phosphatidyl-1D-myo-inositol 4-phosphate (1-16:1, 2-16:1)  (nucleus)
   Genes: PIK1 [YNL267W]
   Evidence: PMID 22345606
   Note: model.S(607,1529) curated (PR #222)

39. PI 4-P 5-kinase (1-16:1, 2-16:1), nucleus, EC 2.7.1.68
   ATP + H+ + 1-phosphatidyl-1D-myo-inositol 4-phosphate (1-16:1, 2-16:1) -> ADP + 1-phosphatidyl-1D-myo-inositol 4,5-bisphosphate (1-16:1, 2-16:1)  (nucleus)
   Genes: MSS4 [YDR208W]
   Evidence: PMID 22345606
   Note: model.S(607,1545) curated (PR #222)

40. phosphatidylinositol 4-kinase (1-18:0, 2-16:1), nucleus, EC 2.7.1.67
   ATP + H+ + 1-phosphatidyl-1D-myo-inositol (1-18:0, 2-16:1) -> ADP + 1-phosphatidyl-1D-myo-inositol 4-phosphate (1-18:0, 2-16:1)  (nucleus)
   Genes: PIK1 [YNL267W]
   Evidence: PMID 22345606
   Note: model.S(607,1530) curated (PR #222)

41. PI 4-P 5-kinase (1-18:0, 2-16:1), nucleus, EC 2.7.1.68
   ATP + H+ + 1-phosphatidyl-1D-myo-inositol 4-phosphate (1-18:0, 2-16:1) -> ADP + 1-phosphatidyl-1D-myo-inositol 4,5-bisphosphate (1-18:0, 2-16:1)  (nucleus)
   Genes: MSS4 [YDR208W]
   Evidence: PMID 22345606
   Note: model.S(607,1546) curated (PR #222)

42. phosphatidylinositol 4-kinase (1-18:1, 2-16:1), nucleus, EC 2.7.1.67
   ATP + H+ + 1-phosphatidyl-1D-myo-inositol (1-18:1, 2-16:1) -> ADP + 1-phosphatidyl-1D-myo-inositol 4-phosphate (1-18:1, 2-16:1)  (nucleus)
   Genes: PIK1 [YNL267W]
   Evidence: PMID 22345606
   Note: model.S(607,1531) curated (PR #222)

43. PI 4-P 5-kinase (1-18:1, 2-16:1), nucleus, EC 2.7.1.68
   ATP + H+ + 1-phosphatidyl-1D-myo-inositol 4-phosphate (1-18:1, 2-16:1) -> ADP + 1-phosphatidyl-1D-myo-inositol 4,5-bisphosphate (1-18:1, 2-16:1)  (nucleus)
   Genes: MSS4 [YDR208W]
   Evidence: PMID 22345606
   Note: model.S(607,1547) curated (PR #222)

44. phosphatidylinositol 4-kinase (1-16:0, 2-18:1), nucleus, EC 2.7.1.67
   ATP + H+ + 1-phosphatidyl-1D-myo-inositol (1-16:0, 2-18:1) -> ADP + 1-phosphatidyl-1D-myo-inositol 4-phosphate (1-16:0, 2-18:1)  (nucleus)
   Genes: PIK1 [YNL267W]
   Evidence: PMID 22345606
   Note: model.S(607,1532) curated (PR #222)

45. PI 4-P 5-kinase (1-16:0, 2-18:1), nucleus, EC 2.7.1.68
   ATP + H+ + 1-phosphatidyl-1D-myo-inositol 4-phosphate (1-16:0, 2-18:1) -> ADP + 1-phosphatidyl-1D-myo-inositol 4,5-bisphosphate (1-16:0, 2-18:1)  (nucleus)
   Genes: MSS4 [YDR208W]
   Evidence: PMID 22345606
   Note: model.S(607,1548) curated (PR #222)

46. phosphatidylinositol 4-kinase (1-16:1, 2-18:1), nucleus, EC 2.7.1.67
   ATP + H+ + 1-phosphatidyl-1D-myo-inositol (1-16:1, 2-18:1) -> ADP + 1-phosphatidyl-1D-myo-inositol 4-phosphate (1-16:1, 2-18:1)  (nucleus)
   Genes: PIK1 [YNL267W]
   Evidence: PMID 22345606
   Note: model.S(607,1533) curated (PR #222)

47. PI 4-P 5-kinase (1-16:1, 2-18:1), nucleus, EC 2.7.1.68
   ATP + H+ + 1-phosphatidyl-1D-myo-inositol 4-phosphate (1-16:1, 2-18:1) -> ADP + 1-phosphatidyl-1D-myo-inositol 4,5-bisphosphate (1-16:1, 2-18:1)  (nucleus)
   Genes: MSS4 [YDR208W]
   Evidence: PMID 22345606
   Note: model.S(607,1549) curated (PR #222)

48. phosphatidylinositol 4-kinase (1-18:0, 2-18:1), nucleus, EC 2.7.1.67
   ATP + H+ + 1-phosphatidyl-1D-myo-inositol (1-18:0, 2-18:1) -> ADP + 1-phosphatidyl-1D-myo-inositol 4-phosphate (1-18:0, 2-18:1)  (nucleus)
   Genes: PIK1 [YNL267W]
   Evidence: PMID 22345606
   Note: model.S(607,1534) curated (PR #222)

49. PI 4-P 5-kinase (1-18:0, 2-18:1), nucleus, EC 2.7.1.68
   ATP + H+ + 1-phosphatidyl-1D-myo-inositol 4-phosphate (1-18:0, 2-18:1) -> ADP + 1-phosphatidyl-1D-myo-inositol 4,5-bisphosphate (1-18:0, 2-18:1)  (nucleus)
   Genes: MSS4 [YDR208W]
   Evidence: PMID 22345606
   Note: model.S(607,1550) curated (PR #222)

50. phosphatidylinositol 4-kinase (1-18:1, 2-18:1), nucleus, EC 2.7.1.67
   ATP + H+ + 1-phosphatidyl-1D-myo-inositol (1-18:1, 2-18:1) -> ADP + 1-phosphatidyl-1D-myo-inositol 4-phosphate (1-18:1, 2-18:1)  (nucleus)
   Genes: PIK1 [YNL267W]
   Evidence: PMID 22345606
   Note: model.S(607,1535) curated (PR #222)

51. PI 4-P 5-kinase (1-18:1, 2-18:1), nucleus, EC 2.7.1.68
   ATP + H+ + 1-phosphatidyl-1D-myo-inositol 4-phosphate (1-18:1, 2-18:1) -> ADP + 1-phosphatidyl-1D-myo-inositol 4,5-bisphosphate (1-18:1, 2-18:1)  (nucleus)
   Genes: MSS4 [YDR208W]
   Evidence: PMID 22345606
   Note: model.S(607,1551) curated (PR #222)

52. PI 3-P 5-kinase (1-16:0, 2-16:1), vacuolar membrane, EC 2.7.1.150
   H+ + ATP + 1-phosphatidyl-1D-myo-inositol 3-phosphate (1-16:0, 2-16:1) -> ADP + 1-phosphatidyl-1D-myo-inositol 3,5-bisphosphate (1-16:0, 2-16:1)  (vacuolar membrane)
   Genes: FAB1 [YFR019W]
   Evidence: PMID 22345606
   Note: model.S(1658,1560) curated (PR #222)

53. PI 3-P 5-kinase (1-16:1, 2-16:1), vacuolar membrane, EC 2.7.1.150
   H+ + ATP + 1-phosphatidyl-1D-myo-inositol 3-phosphate (1-16:1, 2-16:1) -> ADP + 1-phosphatidyl-1D-myo-inositol 3,5-bisphosphate (1-16:1, 2-16:1)  (vacuolar membrane)
   Genes: FAB1 [YFR019W]
   Evidence: PMID 22345606
   Note: model.S(1658,1561) curated (PR #222)

54. PI 3-P 5-kinase (1-18:0, 2-16:1), vacuolar membrane, EC 2.7.1.150
   H+ + ATP + 1-phosphatidyl-1D-myo-inositol 3-phosphate (1-18:0, 2-16:1) -> ADP + 1-phosphatidyl-1D-myo-inositol 3,5-bisphosphate (1-18:0, 2-16:1)  (vacuolar membrane)
   Genes: FAB1 [YFR019W]
   Evidence: PMID 22345606
   Note: model.S(1658,1562) curated (PR #222)

55. PI 3-P 5-kinase (1-18:1, 2-16:1), vacuolar membrane, EC 2.7.1.150
   H+ + ATP + 1-phosphatidyl-1D-myo-inositol 3-phosphate (1-18:1, 2-16:1) -> ADP + 1-phosphatidyl-1D-myo-inositol 3,5-bisphosphate (1-18:1, 2-16:1)  (vacuolar membrane)
   Genes: FAB1 [YFR019W]
   Evidence: PMID 22345606
   Note: model.S(1658,1563) curated (PR #222)

56. PI 3-P 5-kinase (1-16:0, 2-18:1), vacuolar membrane, EC 2.7.1.150
   H+ + ATP + 1-phosphatidyl-1D-myo-inositol 3-phosphate (1-16:0, 2-18:1) -> ADP + 1-phosphatidyl-1D-myo-inositol 3,5-bisphosphate (1-16:0, 2-18:1)  (vacuolar membrane)
   Genes: FAB1 [YFR019W]
   Evidence: PMID 22345606
   Note: model.S(1658,1564) curated (PR #222)

57. PI 3-P 5-kinase (1-16:1, 2-18:1), vacuolar membrane, EC 2.7.1.150
   H+ + ATP + 1-phosphatidyl-1D-myo-inositol 3-phosphate (1-16:1, 2-18:1) -> ADP + 1-phosphatidyl-1D-myo-inositol 3,5-bisphosphate (1-16:1, 2-18:1)  (vacuolar membrane)
   Genes: FAB1 [YFR019W]
   Evidence: PMID 22345606
   Note: model.S(1658,1565) curated (PR #222)

58. PI 3-P 5-kinase (1-18:0, 2-18:1), vacuolar membrane, EC 2.7.1.150
   H+ + ATP + 1-phosphatidyl-1D-myo-inositol 3-phosphate (1-18:0, 2-18:1) -> ADP + 1-phosphatidyl-1D-myo-inositol 3,5-bisphosphate (1-18:0, 2-18:1)  (vacuolar membrane)
   Genes: FAB1 [YFR019W]
   Evidence: PMID 22345606
   Note: model.S(1658,1566) curated (PR #222)

59. PI 3-P 5-kinase (1-18:1, 2-18:1), vacuolar membrane, EC 2.7.1.150
   H+ + ATP + 1-phosphatidyl-1D-myo-inositol 3-phosphate (1-18:1, 2-18:1) -> ADP + 1-phosphatidyl-1D-myo-inositol 3,5-bisphosphate (1-18:1, 2-18:1)  (vacuolar membrane)
   Genes: FAB1 [YFR019W]
   Evidence: PMID 22345606
   Note: model.S(1658,1567) curated (PR #222)

60. PI 3,5-P2 phosphatase (1-16:0, 2-16:1), cell envelope, EC 3.1.3.-, 3.1.3.36
   H2O + 1-phosphatidyl-1D-myo-inositol 3,5-bisphosphate (1-16:0, 2-16:1) -> 2 H+ + 1-phosphatidyl-1D-myo-inositol 3-phosphate (1-16:0, 2-16:1) + phosphate  (cell envelope)
   Genes: INP52 [YNL106C] or INP53 [YOR109W]
   Evidence: PMID 22345606
   Note: model.S(600,1850) curated (PR #222)

61. PI 3-P phosphatase (1-16:0, 2-16:1), cell envelope, EC 3.1.3.-, 3.1.3.36
   H2O + 1-phosphatidyl-1D-myo-inositol 3-phosphate (1-16:0, 2-16:1) -> 2 H+ + 1-phosphatidyl-1D-myo-inositol (1-16:0, 2-16:1) + phosphate  (cell envelope)
   Genes: INP52 [YNL106C] or INP53 [YOR109W]
   Evidence: PMID 22345606
   Note: model.S(600,1786) curated (PR #222)

62. phosphatidylinositol 4-kinase (1-16:0, 2-16:1), cell envelope, EC 2.7.1.67
   H+ + ATP + 1-phosphatidyl-1D-myo-inositol (1-16:0, 2-16:1) -> ADP + 1-phosphatidyl-1D-myo-inositol 4-phosphate (1-16:0, 2-16:1)  (cell envelope)
   Genes: LSB6 [YJL100W] or STT4 [YLR305C]
   Evidence: PMID 22345606
   Note: model.S(600,1504) curated (PR #222)

63. PI 4-P 5-kinase (1-16:0, 2-16:1), cell envelope, EC 2.7.1.68
   H+ + ATP + 1-phosphatidyl-1D-myo-inositol 4-phosphate (1-16:0, 2-16:1) -> ADP + 1-phosphatidyl-1D-myo-inositol 4,5-bisphosphate (1-16:0, 2-16:1)  (cell envelope)
   Genes: MSS4 [YDR208W]
   Evidence: PMID 22345606
   Note: model.S(600,1552) curated (PR #222)

64. PI 4,5-P2 phosphatase (1-16:0, 2-16:1), cell envelope, EC 3.1.3.-, 3.1.3.36
   1-phosphatidyl-1D-myo-inositol 4,5-bisphosphate (1-16:0, 2-16:1) + H2O -> 2 H+ + 1-phosphatidyl-1D-myo-inositol 4-phosphate (1-16:0, 2-16:1) + phosphate  (cell envelope)
   Genes: INP51 [YIL002C] or INP52 [YNL106C] or INP53 [YOR109W]
   Evidence: PMID 22345606
   Note: model.S(600,1866) curated (PR #222)

65. PI 4-P phosphatase (1-16:0, 2-16:1), cell envelope, EC 3.1.3.-, 3.1.3.36
   1-phosphatidyl-1D-myo-inositol 4-phosphate (1-16:0, 2-16:1) + H2O -> 2 H+ + 1-phosphatidyl-1D-myo-inositol (1-16:0, 2-16:1) + phosphate  (cell envelope)
   Genes: INP52 [YNL106C] or INP53 [YOR109W]
   Evidence: PMID 22345606
   Note: model.S(600,1818) curated (PR #222)

66. PI 3,5-P2 phosphatase (1-16:1, 2-16:1), cell envelope, EC 3.1.3.-, 3.1.3.36
   H2O + 1-phosphatidyl-1D-myo-inositol 3,5-bisphosphate (1-16:1, 2-16:1) -> 2 H+ + phosphate + 1-phosphatidyl-1D-myo-inositol 3-phosphate (1-16:1, 2-16:1)  (cell envelope)
   Genes: INP52 [YNL106C] or INP53 [YOR109W]
   Evidence: PMID 22345606
   Note: model.S(600,1851) curated (PR #222)

67. PI 3-P phosphatase (1-16:1, 2-16:1), cell envelope, EC 3.1.3.-, 3.1.3.36
   H2O + 1-phosphatidyl-1D-myo-inositol 3-phosphate (1-16:1, 2-16:1) -> 2 H+ + 1-phosphatidyl-1D-myo-inositol (1-16:1, 2-16:1) + phosphate  (cell envelope)
   Genes: INP52 [YNL106C] or INP53 [YOR109W]
   Evidence: PMID 22345606
   Note: model.S(600,1787) curated (PR #222)

68. phosphatidylinositol 4-kinase (1-16:1, 2-16:1), cell envelope, EC 2.7.1.67
   H+ + ATP + 1-phosphatidyl-1D-myo-inositol (1-16:1, 2-16:1) -> ADP + 1-phosphatidyl-1D-myo-inositol 4-phosphate (1-16:1, 2-16:1)  (cell envelope)
   Genes: LSB6 [YJL100W] or STT4 [YLR305C]
   Evidence: PMID 22345606
   Note: model.S(600,1505) curated (PR #222)

69. PI 4-P 5-kinase (1-16:1, 2-16:1), cell envelope, EC 2.7.1.68
   H+ + ATP + 1-phosphatidyl-1D-myo-inositol 4-phosphate (1-16:1, 2-16:1) -> ADP + 1-phosphatidyl-1D-myo-inositol 4,5-bisphosphate (1-16:1, 2-16:1)  (cell envelope)
   Genes: MSS4 [YDR208W]
   Evidence: PMID 22345606
   Note: model.S(600,1553) curated (PR #222)

70. PI 4,5-P2 phosphatase (1-16:1, 2-16:1), cell envelope, EC 3.1.3.-, 3.1.3.36
   1-phosphatidyl-1D-myo-inositol 4,5-bisphosphate (1-16:1, 2-16:1) + H2O -> 2 H+ + 1-phosphatidyl-1D-myo-inositol 4-phosphate (1-16:1, 2-16:1) + phosphate  (cell envelope)
   Genes: INP51 [YIL002C] or INP52 [YNL106C] or INP53 [YOR109W]
   Evidence: PMID 22345606
   Note: model.S(600,1867) curated (PR #222)

71. PI 4-P phosphatase (1-16:1, 2-16:1), cell envelope, EC 3.1.3.-, 3.1.3.36
   1-phosphatidyl-1D-myo-inositol 4-phosphate (1-16:1, 2-16:1) + H2O -> 2 H+ + 1-phosphatidyl-1D-myo-inositol (1-16:1, 2-16:1) + phosphate  (cell envelope)
   Genes: INP52 [YNL106C] or INP53 [YOR109W]
   Evidence: PMID 22345606
   Note: model.S(600,1819) curated (PR #222)

72. PI 3,5-P2 phosphatase (1-18:0, 2-16:1), cell envelope, EC 3.1.3.-, 3.1.3.36
   H2O + 1-phosphatidyl-1D-myo-inositol 3,5-bisphosphate (1-18:0, 2-16:1) -> 2 H+ + phosphate + 1-phosphatidyl-1D-myo-inositol 3-phosphate (1-18:0, 2-16:1)  (cell envelope)
   Genes: INP52 [YNL106C] or INP53 [YOR109W]
   Evidence: PMID 22345606
   Note: model.S(600,1852) curated (PR #222)

73. PI 3-P phosphatase (1-18:0, 2-16:1), cell envelope, EC 3.1.3.-, 3.1.3.36
   H2O + 1-phosphatidyl-1D-myo-inositol 3-phosphate (1-18:0, 2-16:1) -> 2 H+ + 1-phosphatidyl-1D-myo-inositol (1-18:0, 2-16:1) + phosphate  (cell envelope)
   Genes: INP52 [YNL106C] or INP53 [YOR109W]
   Evidence: PMID 22345606
   Note: model.S(600,1788) curated (PR #222)